Path2Models BMID000000142103: Sulfur metabolism
Organism: Pasteurella multocida subsp. multocida str. 3480
5 reactions and 4 genes.
The model assigns no subsystems; reactions are grouped by the KEGG pathway of their KEGG reaction, so a group may be only a fragment of its pathway. Arrows are two-way because the pipeline did not curate directions.

reaction | equation | compartment | EC | gene rule | PMID
MNXR30965_i: O3-acetyl-L-serine:hydrogen-sulfide 2-amino-2-carboxyethyltransferase | acetate + L-cysteine zwitterion <=> O-acetyl-L-serine zwitterion + hydrogen sulfide | intracellular | 2.5.1.47, 2.5.1.49, 2.5.1.65, 4.2.99.8 | NT08PM_2030 | -
MNXR4808_i: acetyl-CoA:L-serine O-acetyltransferase | CoA + O-acetyl-L-serine zwitterion <=> acetyl-CoA(4-) + L-serine | intracellular | 2.3.1.30 | NT08PM_1744 | -
MNXR32404_i: O4-succinyl-L-homoserine:hydrogen sulfide S-(3-amino-3-carboxypropyl)transferase | O-succinyl-L-homoserinate(1-) + hydrogen sulfide <=> homocysteine zwitterion + succinate(2-) | intracellular | 2.5.1.-, 2.5.1.48, 4.2.99.9 | NT08PM_0235 | -
MNXR966_i: 3'-Phospho-5'-adenylyl sulfate 3'-phosphohydrolase | H2O + 3'-phosphoadenosine-5'-phosphosulfate <=> adenosine 5'-phosphosulfate + phosphate | intracellular | 3.1.3.7 | NT08PM_1875 | -
MNXR513_i: ATP:adenylylsulfate 3'-phosphotransferase | H(+) + 3'-phosphoadenosine-5'-phosphosulfate + ADP <=> adenosine 5'-phosphosulfate + ATP | intracellular | 2.7.1.25 | NT08PM_1875 | -